One subsystem of Skeletal Muscle ['T3(81385)'] (ACabbia/tissueModels-distance), a genome-scale metabolic model of an organism or community that the file does not name: 16 reactions and 12 genes.
The model file names no subsystems; reactions are grouped by the subsystem or pathway that their identifiers have in BiGG, VMH, KEGG or MetaCyc, so a group may be only a fragment of its pathway.

1. 3-sulfino-alanine transaminase (irreversible), EC 2.6.1.1
   3-sulfino-L-alanine(1-) + 2-oxoglutarate(2-) + H+ => 3-sulfinylpyruvic acid + L-glutamate(1-)  (cytoplasm)
   Genes: HGNC:4432

2. 3-sulfinopyruvate hydrolase (spotaneous reaction), EC 3.13.1
   3-sulfinylpyruvic acid + H2O => H+ + pyruvate + hydrogensulfite  (cytoplasm)

3. 3-Mercaptopyruvate:cyanide sulfurtransferase Cysteine metabolism EC:2.8.1.2
   H+ + 3-mercaptopyruvate + hydrogensulfite => hydroxidodioxidosulfidosulfate(1-) + pyruvate  (cytoplasm)
   Genes: HGNC:12388 or HGNC:7223

4. sulfite oxidase, EC 1.8.2.1
   2 ferricytochrome c [mitochondrion] + H2O [cytoplasm] + hydrogensulfite [cytoplasm] => 2 ferrocytochrome c [mitochondrion] + 2 H+ [cytoplasm] + sulfate [cytoplasm]
   Genes: HGNC:11460

5. cysteine transaminase, EC 2.6.1.1, 2.6.1.3
   2-oxoglutarate(2-) + L-cysteine <=> L-glutamate(1-) + 3-mercaptopyruvate  (cytoplasm)
   Genes: HGNC:4432

6. L-Cysteate:2-oxoglutarate aminotransferase, EC 2.6.1.1
   L-cysteate(1-) + 2-oxoglutarate(2-) <=> 3-sulfonatopyruvate(2-) + L-glutamate(1-)  (cytoplasm)
   Genes: HGNC:4432

7. L-sulfolactate dehydrogenase (NAD+), EC 1.1.1.310
   NAD(1-) + (S)-3-sulfonatolactate(2-) <=> 3-sulfonatopyruvate(2-) + H+ + NADH(2-)  (cytoplasm)
   Genes: HGNC:17836 or HGNC:6970

8. 3-mercaptopyruvate sulfurtransferase, EC 2.8.1.2
   hydrogen cyanide + 3-mercaptopyruvate => H+ + pyruvate + thiocyanate  (cytoplasm)
   Genes: HGNC:7223

9. 3-sulfino-alanine transaminase (irreversible), mitochondrial, EC 2.6.1.1
   3-sulfino-L-alanine(1-) + 2-oxoglutarate(2-) + H+ => 3-sulfinylpyruvic acid + L-glutamate(1-)  (mitochondrion)
   Genes: HGNC:4433

10. 3-sulfinopyruvate hydrolase (spotaneous reaction), mitochondrial, EC 3.13.1
   3-sulfinylpyruvic acid + H2O => H+ + pyruvate + hydrogensulfite  (mitochondrion)

11. cysteine transaminase (mitochondrial), EC 2.6.1.1, 2.6.1.3
   2-oxoglutarate(2-) + L-cysteine <=> L-glutamate(1-) + 3-mercaptopyruvate  (mitochondrion)
   Genes: HGNC:4433

12. L-Cysteate:2-oxoglutarate aminotransferase, mitochondrial, EC 2.6.1.1
   L-cysteate(1-) + 2-oxoglutarate(2-) <=> 3-sulfonatopyruvate(2-) + L-glutamate(1-)  (mitochondrion)
   Genes: HGNC:4433

13. L-sulfolactate dehydrogenase (NAD+), mitochondrial, EC 1.1.1.310
   NAD(1-) + (S)-3-sulfonatolactate(2-) <=> 3-sulfonatopyruvate(2-) + H+ + NADH(2-)  (mitochondrion)
   Genes: HGNC:6971

14. adenylyl-sulfate kinase, EC 2.7.1.25
   5'-adenylyl sulfate(2-) + ATP(4-) => ADP(3-) + H+ + 3'-phosphonato-5'-adenylyl sulfate(4-)  (cytoplasm)
   Genes: HGNC:8603 or HGNC:8604

15. alanyl aminopeptidase (cys-gly), EC 3.4.11.1, 3.4.11.2, 3.4.11.23
   L-cysteinylglycine + H2O => L-cysteine + glycine  (cytoplasm)
   Genes: HGNC:500

16. 3,5-bisphosphate nucleotidase, EC 3.1.3.7, 3.1.3.97
   H2O + adenosine 3',5'-bismonophosphate(4-) => AMP(2-) + phosphate  (cytoplasm)
   Genes: HGNC:1096

Subsystem: Cysteine Metabolism